One subsystem of HealthyGEM (ssbio/Alveolar-Macrophage), a genome-scale metabolic model of Homo sapiens: 64 reactions and 5 genes.

1. Propanoyl-CoA hydrolase, EC 3.1.2.2
   H2O + propanoyl-CoA → CoA + H+ + propanoate  (cytosol)
   Genes: ACOT7
   Evidence: PMID 11013297

2. Lauroyl-CoA hydrolase, EC 3.1.2.2
   H2O + lauroyl-CoA → CoA + H+ + lauric acid  (cytosol)
   Genes: ACOT7 or ACOT13 or BAAT

3. Tridecanoyl-CoA hydrolase, EC 3.1.2.2
   H2O + tridecanoyl-CoA → CoA + H+ + tridecylic acid  (cytosol)
   Genes: ACOT7 or ACOT13 or BAAT

4. Myristoyl-CoA hydrolase, EC 3.1.2.2
   H2O + myristoyl-CoA → CoA + H+ + myristic acid  (cytosol)
   Genes: ACOT7 or ACOT13 or BAAT or THEM4

5. (9E)-tetradecenoyl-CoA hydrolase, EC 3.1.2.2
   (9E)-tetradecenoyl-CoA + H2O → (9E)-tetradecenoic acid + CoA + H+  (cytosol)
   Genes: ACOT7 or ACOT13 or BAAT or THEM4

6. (7Z)-tetradecenoyl-CoA hydrolase, EC 3.1.2.2
   (7Z)-tetradecenoyl-CoA + H2O → (7Z)-tetradecenoic acid + CoA + H+  (cytosol)
   Genes: ACOT7 or ACOT13 or BAAT or THEM4

7. 5-tetradecenoyl-CoA hydrolase, EC 3.1.2.2
   5-tetradecenoyl-CoA + H2O → CoA + H+ + physeteric acid  (cytosol)
   Genes: ACOT7 or ACOT13 or BAAT or THEM4

8. Pentadecanoyl-CoA hydrolase, EC 3.1.2.2
   H2O + pentadecanoyl-CoA → CoA + H+ + pentadecylic acid  (cytosol)
   Genes: ACOT7 or ACOT13 or BAAT or THEM4

9. Palmitoyl-CoA hydrolase, EC 3.1.2.2
   H2O + palmitoyl-CoA → CoA + H+ + palmitate  (cytosol)
   Genes: ACOT7 or ACOT13 or BAAT or THEM4

10. Palmitoleoyl-CoA hydrolase, EC 3.1.2.2
   H2O + palmitoleoyl-CoA → CoA + H+ + palmitolate  (cytosol)
   Genes: ACOT7 or ACOT13 or BAAT or THEM4

11. 7-hexadecenoyl-CoA hydrolase, EC 3.1.2.2
   7-hexadecenoyl-CoA + H2O → 7-palmitoleic acid + CoA + H+  (cytosol)
   Genes: ACOT7 or ACOT13 or BAAT or THEM4

12. Heptadecanoyl-CoA hydrolase, EC 3.1.2.2
   H2O + heptadecanoyl-CoA → CoA + H+ + margaric acid  (cytosol)
   Genes: ACOT7 or ACOT13 or BAAT or THEM4

13. (10Z)-heptadecenoyl-CoA hydrolase, EC 3.1.2.2
   (10Z)-heptadecenoyl-CoA + H2O → (10Z)-heptadecenoic acid + CoA + H+  (cytosol)
   Genes: ACOT7 or ACOT13 or BAAT or THEM4

14. 9-heptadecenoyl-CoA hydrolase, EC 3.1.2.2
   9-heptadecenoyl-CoA + H2O → 9-heptadecylenic acid + CoA + H+  (cytosol)
   Genes: ACOT7 or ACOT13 or BAAT or THEM4

15. Stearoyl-CoA hydrolase, EC 3.1.2.2
   H2O + stearoyl-CoA → CoA + H+ + stearate  (cytosol)
   Genes: ACOT7 or ACOT13 or BAAT or THEM4
   Evidence: PMID 10092594, 9153233, 16103133, 16940157, 10578051

16. (13Z)-octadecenoyl-CoA hydrolase, EC 3.1.2.2
   (13Z)-octadecenoyl-CoA + H2O → (13Z)-octadecenoic acid + CoA + H+  (cytosol)
   Genes: ACOT7 or ACOT13 or BAAT or THEM4

17. Cis-vaccenoyl-CoA hydrolase, EC 3.1.2.2
   cis-vaccenoyl-CoA + H2O → cis-vaccenic acid + CoA + H+  (cytosol)
   Genes: ACOT7 or ACOT13 or BAAT or THEM4

18. Oleoyl-CoA hydrolase, EC 3.1.2.2
   H2O + oleoyl-CoA → CoA + H+ + oleate  (cytosol)
   Genes: ACOT7 or ACOT13 or BAAT or THEM4

19. (9E)-octadecenoyl-CoA hydrolase, EC 3.1.2.2
   (9E)-octadecenoyl-CoA + H2O → CoA + elaidate + H+  (cytosol)
   Genes: ACOT7 or ACOT13 or BAAT or THEM4

20. (7Z)-octadecenoyl-CoA hydrolase, EC 3.1.2.2
   (7Z)-octadecenoyl-CoA + H2O → (7Z)-octadecenoic acid + CoA + H+  (cytosol)
   Genes: ACOT7 or ACOT13 or BAAT or THEM4

21. (6Z,9Z)-octadecadienoyl-CoA hydrolase, EC 3.1.2.2
   (6Z,9Z)-octadecadienoyl-CoA + H2O → (6Z,9Z)-octadecadienoic acid + CoA + H+  (cytosol)
   Genes: ACOT7 or ACOT13 or BAAT or THEM4

22. Nonadecanoyl-CoA hydrolase, EC 3.1.2.2
   H2O + nonadecanoyl-CoA → CoA + H+ + nonadecylic acid  (cytosol)
   Genes: BAAT

23. Eicosanoyl-CoA hydrolase, EC 3.1.2.2
   eicosanoyl-CoA + H2O → CoA + eicosanoate + H+  (cytosol)
   Genes: BAAT
   Evidence: PMID 10092594, 9153233, 16103133, 16940157, 10578051

24. (13Z)-eicosenoyl-CoA hydrolase, EC 3.1.2.2
   (13Z)-eicosenoyl-CoA + H2O → (13Z)-eicosenoic acid + CoA + H+  (cytosol)
   Genes: BAAT

25. (11Z)-eicosenoyl-CoA hydrolase, EC 3.1.2.2
   (11Z)-eicosenoyl-CoA + H2O → cis-gondoic acid + CoA + H+  (cytosol)
   Genes: BAAT

26. 9-eicosenoyl-CoA hydrolase, EC 3.1.2.2
   9-eicosenoyl-CoA + H2O → 9-eicosenoic acid + CoA + H+  (cytosol)
   Genes: BAAT

27. (8Z,11Z)-eicosadienoyl-CoA hydrolase, EC 3.1.2.2
   (8Z,11Z)-eicosadienoyl-CoA + H2O → 8,11-eicosadienoic acid + CoA + H+  (cytosol)
   Genes: BAAT

28. (5Z,8Z,11Z)-eicosatrienoyl-CoA hydrolase, EC 3.1.2.2
   (5Z,8Z,11Z)-eicosatrienoyl-CoA + H2O → CoA + H+ + mead acid  (cytosol)
   Genes: BAAT

29. Heneicosanoyl-CoA hydrolase, EC 3.1.2.2
   H2O + heneicosanoyl-CoA → CoA + H+ + heneicosanoic acid  (cytosol)
   Genes: BAAT

30. Docosanoyl-CoA hydrolase, EC 3.1.2.2
   docosanoyl-CoA + H2O → behenic acid + CoA + H+  (cytosol)
   Genes: BAAT
   Evidence: PMID 10092594, 9153233, 16103133, 16940157, 10578051

31. (13Z)-docosenoyl-CoA hydrolase, EC 3.1.2.2
   (13Z)-docosenoyl-CoA + H2O → cis-erucic acid + CoA + H+  (cytosol)
   Genes: BAAT

32. (11Z)-docosenoyl-CoA hydrolase, EC 3.1.2.2
   (11Z)-docosenoyl-CoA + H2O → cis-cetoleic acid + CoA + H+  (cytosol)
   Genes: BAAT

33. Tricosanoyl-CoA hydrolase, EC 3.1.2.2
   H2O + tricosanoyl-CoA → CoA + H+ + tricosanoic acid  (cytosol)
   Genes: BAAT

34. Tetracosenoyl-CoA hydrolase, EC 3.1.2.2
   H2O + tetracosanoyl-CoA → CoA + H+ + lignocerate  (cytosol)
   Genes: BAAT
   Evidence: PMID 10092594, 9153233, 16103133, 16940157, 10578051

35. (15Z)-tetracosenoyl-CoA hydrolase, EC 3.1.2.2
   (15Z)-tetracosenoyl-CoA + H2O → CoA + H+ + nervonic acid  (cytosol)
   Genes: BAAT

36. Hexacosanoyl-CoA hydrolase, EC 3.1.2.2
   H2O + hexacosanoyl-CoA → cerotic acid + CoA + H+  (cytosol)
   Genes: BAAT

37. Hexacosenoyl-CoA hydrolase, EC 3.1.2.2
   H2O + hexacosenoyl-CoA → CoA + H+ + ximenic acid  (cytosol)
   Genes: BAAT

38. Linolenoyl-CoA hydrolase, EC 3.1.2.2
   H2O + linolenoyl-CoA → CoA + H+ + linolenate  (cytosol)
   Genes: ACOT7 or BAAT

39. (6Z,9Z,12Z,15Z)-octadecatetraenoyl-CoA hydrolase, EC 3.1.2.2
   (6Z,9Z,12Z,15Z)-octadecatetraenoyl-CoA + H2O → CoA + H+ + stearidonic acid  (cytosol)
   Genes: ACOT7 or BAAT

40. (8Z,11Z,14Z,17Z)-eicosatetraenoyl-CoA hydrolase, EC 3.1.2.2
   (8Z,11Z,14Z,17Z)-eicosatetraenoyl-CoA + H2O → CoA + H+ + omega-3-arachidonic acid  (cytosol)
   Genes: BAAT

41. (5Z,8Z,11Z,14Z,17Z)-eicosapentaenoyl-CoA hydrolase, EC 3.1.2.2
   (5Z,8Z,11Z,14Z,17Z)-eicosapentaenoyl-CoA + H2O → CoA + EPA + H+  (cytosol)
   Genes: BAAT

42. (7Z,10Z,13Z,16Z,19Z)-docosapentaenoyl-CoA hydrolase, EC 3.1.2.2
   (7Z,10Z,13Z,16Z,19Z)-docosapentaenoyl-CoA + H2O → CoA + DPA + H+  (cytosol)
   Genes: BAAT

43. (9Z,12Z,15Z,18Z,21Z)-tetracosapentaenoyl-CoA hydrolase, EC 3.1.2.2
   (9Z,12Z,15Z,18Z,21Z)-tetracosapentaenoyl-CoA + H2O → (9Z,12Z,15Z,18Z,21Z)-TPA + CoA + H+  (cytosol)
   Genes: BAAT

44. (6Z,9Z,12Z,15Z,18Z,21Z)-tetracosahexaenoyl-CoA hydrolase, EC 3.1.2.2
   (6Z,9Z,12Z,15Z,18Z,21Z)-tetracosahexaenoyl-CoA + H2O → (6Z,9Z,12Z,15Z,18Z,21Z)-THA + CoA + H+  (cytosol)
   Genes: BAAT

45. (4Z,7Z,10Z,13Z,16Z,19Z)-docosahexaenoyl-CoA hydrolase, EC 3.1.2.2
   (4Z,7Z,10Z,13Z,16Z,19Z)-docosahexaenoyl-CoA + H2O → CoA + DHA + H+  (cytosol)
   Genes: BAAT

46. (11Z,14Z,17Z)-eicosatrienoyl-CoA hydrolase, EC 3.1.2.2
   (11Z,14Z,17Z)-eicosatrienoyl-CoA + H2O → (11Z,14Z,17Z)-eicosatrienoic acid + CoA + H+  (cytosol)
   Genes: ACOT7 or BAAT

47. 13,16,19-docosatrienoyl-CoA hydrolase, EC 3.1.2.2
   13,16,19-docosatrienoyl-CoA + H2O → 13,16,19-docosatrienoic acid + CoA + H+  (cytosol)
   Genes: BAAT

48. 10,13,16,19-docosatetraenoyl-CoA hydrolase, EC 3.1.2.2
   10,13,16,19-docosatetraenoyl-CoA + H2O → 10,13,16,19-docosatetraenoic acid + CoA + H+  (cytosol)
   Genes: BAAT

49. 12,15,18,21-tetracosatetraenoyl-CoA hydrolase, EC 3.1.2.2
   12,15,18,21-tetracosatetraenoyl-CoA + H2O → 12,15,18,21-tetracosatetraenoic acid + CoA + H+  (cytosol)
   Genes: BAAT

50. Linoleoyl-CoA hydrolase, EC 3.1.2.2
   H2O + linoleoyl-CoA → CoA + H+ + linoleate  (cytosol)
   Genes: ACOT7 or ACOT13 or BAAT or THEM4

51. Gamma-linolenoyl-CoA hydrolase, EC 3.1.2.2
   gamma-linolenoyl-CoA + H2O → CoA + gamma-linolenate + H+  (cytosol)
   Genes: ACOT7 or ACOT13 or BAAT or THEM4

52. Dihomo-gamma-linolenoyl-CoA hydrolase, EC 3.1.2.2
   dihomo-gamma-linolenoyl-CoA + H2O → CoA + dihomo-gamma-linolenate + H+  (cytosol)
   Genes: ACOT7 or ACOT13 or BAAT or THEM4

53. Arachidonyl-CoA hydrolase, EC 3.1.2.2
   arachidonyl-CoA + H2O → arachidonate + CoA + H+  (cytosol)
   Genes: ACOT7 or ACOT13 or BAAT or THEM4

54. (7Z,10Z,13Z,16Z)-docosatetraenoyl-CoA hydrolase, EC 3.1.2.2
   (7Z,10Z,13Z,16Z)-docosatetraenoyl-CoA + H2O → adrenic acid + CoA + H+  (cytosol)
   Genes: BAAT

55. (9Z,12Z,15Z,18Z)-tetracosatetraenoyl-CoA hydrolase, EC 3.1.2.2
   (9Z,12Z,15Z,18Z)-tetracosatetraenoyl-CoA + H2O → (9Z,12Z,15Z,18Z)-TTA + CoA + H+  (cytosol)
   Genes: BAAT

56. (6Z,9Z,12Z,15Z,18Z)-tetracosapentaenoyl-CoA hydrolase, EC 3.1.2.2
   (6Z,9Z,12Z,15Z,18Z)-tetracosapentaenoyl-CoA + H2O → (6Z,9Z,12Z,15Z,18Z)-TPA + CoA + H+  (cytosol)
   Genes: BAAT

57. (4Z,7Z,10Z,13Z,16Z)-docosapentaenoyl-CoA hydrolase, EC 3.1.2.2
   (4Z,7Z,10Z,13Z,16Z)-docosapentaenoyl-CoA + H2O → (4Z,7Z,10Z,13Z,16Z)-DPA + CoA + H+  (cytosol)
   Genes: BAAT

58. (11Z,14Z)-eicosadienoyl-CoA hydrolase, EC 3.1.2.2
   (11Z,14Z)-eicosadienoyl-CoA + H2O → (11Z,14Z)-eicosadienoic acid + CoA + H+  (cytosol)
   Genes: BAAT

59. (13Z,16Z)-docosadienoyl-CoA hydrolase, EC 3.1.2.2
   (13Z,16Z)-docosadienoyl-CoA + H2O → (13Z,16Z)-docosadienoic acid + CoA + H+  (cytosol)
   Genes: BAAT

60. 10,13,16-docosatrienoyl-CoA hydrolase, EC 3.1.2.2
   10,13,16-docosatrienoyl-CoA + H2O → 10,13,16-docosatriynoic acid + CoA + H+  (cytosol)
   Genes: BAAT

61. Acetyl-CoA hydrolase (peroxisomal), EC 3.1.2.27
   acetyl-CoA + H2O → acetate + CoA + H+  (peroxisome)
   Genes: ACOT8
   Evidence: PMID 10092594, 16756494

62. Octanoyl-CoA hydrolase, EC 3.1.2.2
   H2O + octanoyl-CoA → CoA + H+ + octanoic acid  (cytosol)
   Genes: ACOT7

63. Decanoyl-CoA hydrolase, EC 3.1.2.2
   decanoyl-CoA + H2O → CoA + decanoic acid + H+  (cytosol)
   Genes: ACOT7

64. Undecanoyl-CoA hydrolase, EC 3.1.2.2
   H2O + undecanoyl-CoA → CoA + H+ + undecylic acid  (cytosol)
   Genes: ACOT7

Genes: ACOT7, ACOT13, BAAT, THEM4, ACOT8

Subsystem: Acyl-CoA hydrolysis